# Phospholipid Biosynthesis CL(16:1(9Z)/18:1(11Z)/18:1(9Z)/20:0) (PW762084)

Organism: Escherichia coli
Category: Metabolic

## Description
Phospholipids are membrane components in E. coli. The major phospholipids of E. coli are phosphatidylethanolamine, phosphatidylglycerol and cardiolipin. All phospholipids contain sn-glycerol-3-phosphate esterified with fatty acids at the sn-1 and sn-2 positions. The reaction starts from a glycerone phosphate (dihydroxyacetone phosphate) produced in glycolysis. The glycerone phosphate is transformed to a sn-glycerol 3-phosphate (glycerol 3 phosphate) by NADPH driven glycerol-3-phosphate dehydrogenase. Sn-glycerol 3-phosphate is transformed to a 1-acyl-sn-glycerol 3-phosphate(1-oleyl-2-lyso-phosphatidate , 1-palmitoylglycerol 3-phosphate , 1-stearoyl-sn-glycerol 3-phosphate). This can be achieve by a sn-glycerol-3-phosphate 1-0-acyltransferase that interacts either with a long-chain acyl-CoA or with an acyl-[acp]. The 1-acyl-sn-glycerol 3-phosphate is transformed into a 1,2-diacyl-sn-glycerol 3-phosphate through a 1-acylglycerol-3-phosphate O-acyltransferase. This compound is then converted into a CPD-diacylglycerol through a CTP (phosphatidate cytididyltransferase. CPD-diacylglycerol can be transformed either to a L-1-phosphatidylserine or a L-1-phosphatidylglycerol-phosphate through a phosphatidylserine synthase or a phosphatidylglycerophosphate synthase respectively. The L-1-phosphatidylserine transforms into L-1-phosphatidylethanolamine through a phosphatidylserine decarboxylase, o the other hand L-1-phosphatidylglycerol-phosphate gets transformed into a L-1-phosphatidyl-glycerol through a phosphatidylglycerophosphatase. These 2 products combines produce a cardiolipin and a ethanolamine. The L-1 phosphatidyl-glycerol can also interact with cardiolipin synthase resulting in a glycerol and a cardiolipin.

## References
PMID 26443744